Tyrosine metabolism in Christensenella minuta
Subsystem of 626937.26 (emmamglass/ProbioticsAndWomensHealth), a genome-scale metabolic model of Christensenella minuta. It holds 4 reactions and 9 genes.
The model file names no subsystems; reactions are grouped by the subsystem or pathway that their identifiers have in BiGG, VMH, KEGG or MetaCyc, so a group may be only a fragment of its pathway.
Identifiers like salq:SYNTR_2221 are KEGG genes, often of other species, which seem to stand in for this genome's matching genes.

reaction | equation | compartment | EC | gene rule | PMID
3,4-Dihydroxyphenylacetate:oxygen 2,3-oxidoreductase (decyclizing) | Homoprotocatechuate + O2 → 5-Carboxymethyl-2-hydroxymuconic semialdehyde + H+ | cytosol | 1.13.11.15 | salq:SYNTR_2221 | -
3-Fumarylpyruvate Fumarylhydrolase | 3-Fumarylpyruvate + H2O → Pyruvate + H+ + Fumarate | cytosol | 3.7.1.-, 3.7.1.20, 3.7.1.5 | bha:BH2000 | -
rxn01203 | Pyruvate + 4-Oxobutanoate ⇌ 2,4-Dihydroxyhept-2-enedioate | cytosol | 4.1.2.- | mar:MAE_37250 | -
3,4-Dihydroxyphenylglycolaldehyde Reductase | 3,4-Dihydroxymandelaldehyde + NADH + H+ ⇌ 3,4-Dihydroxyphenylethyleneglycol + NAD | cytosol | 1.1.1.1 | tma:TM0920 or gao:A2G06_10135 or bfr:BF1290 or asac:ATHSA_1473 or rho:RHOM_16595 or abut:Ami103574_05030 | -